SRR9205826.asm1 (Gibbons-Lab/2021_microbiome_course_data): Glutamate metabolism
Organism: an organism or community that the file does not name
8 reactions and 16 genes.
The model file names no subsystems; reactions are grouped by the subsystem or pathway that their identifiers have in BiGG, VMH, KEGG or MetaCyc, so a group may be only a fragment of its pathway.

1. Glutaminase (GLUNpp), EC 1.4.1.13, 1.4.7.1, 3.5.1.2, 3.5.1.38, 4.3.3.6, 6.3.4.2, 6.3.5.2, 6.3.5.4, 6.3.5.5
   L-Glutamine + H2O -> L-Glutamate + Ammonium  (periplasm)
   Genes: k141_52_80 or k141_8_465

2. Glutamine synthetase (GLNS), EC 6.3.1.2
   ATP + L-Glutamate + Ammonium -> ADP + L-Glutamine + H+ + Phosphate  (cytosol)
   Genes: k141_93_87

3. Glutaminase (GLUN), EC 1.4.1.13, 1.4.7.1, 3.5.1.2, 3.5.1.38, 4.3.3.6, 6.3.4.2, 6.3.5.2, 6.3.5.4, 6.3.5.5
   L-Glutamine + H2O -> L-Glutamate + Ammonium  (cytosol)
   Genes: k141_39_78 or k141_39_89 or k141_52_113 or k141_52_114 or k141_52_87 or k141_63_3 or k141_8_465 or k141_93_71

4. Glutamate Decarboxylase (GLUDC), EC 4.1.1.15
   L-Glutamate + H+ -> 4-Aminobutanoate + CO2  (cytosol)
   Genes: k141_63_2 or k141_67_57

5. Glutamate dehydrogenase  NAD (GLUDxi), EC 1.4.1.2, 1.4.1.3, 1.4.1.4
   L-Glutamate + H2O + NAD+ <-> 2-Oxoglutarate + H+ + NADH + Ammonium  (cytosol)
   Genes: k141_29_121

6. Glutamate dehydrogenase (NADP) (GLUDy), EC 1.4.1.13, 1.4.1.3, 1.4.1.4
   L-Glutamate + H2O + NADP+ <-> 2-Oxoglutarate + H+ + NADPH + Ammonium  (cytosol)
   Genes: k141_29_121 or (k141_39_78 and k141_52_110)

7. Glutamate synthase  NADH2 (GLUSx), EC 1.4.1.14
   2-Oxoglutarate + L-Glutamine + H+ + NADH -> 2 L-Glutamate + NAD+  (cytosol)
   Genes: k141_39_78 or k141_51_10 or k141_52_110 or (k141_52_109 and k141_52_110)

8. Glutamate synthase (NADPH) (GLUSy), EC 1.4.1.13
   2-Oxoglutarate + L-Glutamine + H+ + NADPH -> 2 L-Glutamate + NADP+  (cytosol)
   Genes: k141_39_78 or k141_51_10 or k141_52_110 or (k141_39_78 and k141_52_110) or (k141_52_109 and k141_52_110)

Genes: k141_93_87, k141_63_2, k141_67_57, k141_29_121, k141_39_78, k141_52_110, k141_39_89, k141_52_113, k141_52_114, k141_52_87, k141_63_3, k141_8_465, k141_93_71, k141_52_80, k141_51_10, k141_52_109